Urea cycle in Acinetobacter baumannii AB 1595 8
Subsystem of AGORA2 Acinetobacter baumannii AB 1595 8, a genome-scale metabolic model of Acinetobacter baumannii AB 1595 8, version 2.01. It holds 7 reactions and 9 genes.

- Acetyl-CoA + L-glutamate => N-acetyl-L-glutamate(2-) + CoA + H+ in the cytosol. N-acetylglutamate synthase (EC 2.3.1.1), encoded by 1221248.3.1787_1.peg or 1221248.3.2566_1.peg or 1221248.3.390_19_1.peg or 1221248.3.390_19_1.peg.
- N(2)-acetyl-L-ornithine + H2O <=> Acetate + Ornithine in the cytosol. Acetylornithine deacetylase, reversible (EC 3.5.1.14, 3.5.1.16), encoded by 1221248.3.1032_10.peg or 1221248.3.3375_14.peg or 1221248.3.3478_10.peg or 1221248.3.3856_8.peg.
- Carbamoyl phosphate + Ornithine <=> L-citrulline + H+ + phosphate in the cytosol. ornithine carbamoyltransferase (EC 2.1.3.3), encoded by 1221248.3.706_21.peg.
- H+ + Ornithine => CO2 + Putrescine in the cytosol. Ornithine Decarboxylase (EC 4.1.1.17), no gene assigned.
- S-Adenosylmethioninamine + Putrescine => 5-Methylthioadenosine + H+ + Spermidine in the cytosol. Spermidine Synthase (EC 2.5.1.16), no gene assigned.
- 2-acetamido-5-oxopentanoate + NADP+ + phosphate <=> N-acetyl-L-gamma-glutamyl phosphate(3-) + H+ + NADPH in the cytosol. N-acetyl-g-glutamyl-phosphate reductase (EC 1.2.1.38), encoded by 1221248.3.11.peg.
- L-Glutamate 5-semialdehyde => 1-Pyrroline-5-carboxylate + H2O + H+ in the cytosol. L-Glutamate 5-Semialdehyde Dehydratase (Spontaneous), no gene assigned.

Genes: 1221248.3.1787_1.peg, 1221248.3.2566_1.peg, 1221248.3.390_19_1.peg, 1221248.3.1032_10.peg, 1221248.3.3375_14.peg, 1221248.3.3478_10.peg, 1221248.3.3856_8.peg, 1221248.3.11.peg, 1221248.3.706_21.peg